# Folate biosynthesis - Chlamydia trachomatis G/9301
KEGG pathway ctv00790
Organism: Chlamydia trachomatis G/9301 (Prokaryotes > Bacteria > Chlamydiota > Chlamydia)
Derived from the reference map by orthology, which does not show that the pathway is active here.
Class: Metabolism > Metabolism of cofactors and vitamins

Tetrahydrofolate biosynthesis, mediated by ribA and trpF, GTP => THF (module M00840, complete in this genome)
(1) GTP => 2,5-Diamino-6-(5-phospho-D-ribosylamino)pyrimidin-4(3H)-one. GTP + 4 H2O <=> Formate + 2,5-Diamino-6-(5-phospho-D-ribosylamino)pyrimidin-4(3H)-one + 2 Orthophosphate (R00425, EC 3.5.4.25). Catalysed by 3,4-dihydroxy 2-butanone 4-phosphate synthase / GTP cyclohydrolase II: CTG9301_03880.
(2) 2,5-Diamino-6-(5-phospho-D-ribosylamino)pyrimidin-4(3H)-one => Dihydroneopterin phosphate. 2,5-Diamino-6-(5-phospho-D-ribosylamino)pyrimidin-4(3H)-one <=> Dihydroneopterin phosphate + H2O (R11072, EC 4.2.1.160). Catalysed by 2,5-diamino-6-(5-phospho-D-ribosylamino)pyrimidin-4(3H)-one isomerase/dehydratase: CTG9301_01675.
(3) Dihydroneopterin phosphate => 7,8-Dihydroneopterin. Reaction R04621. No gene is listed for this step.
(4) 7,8-Dihydroneopterin => 6-(Hydroxymethyl)-7,8-dihydropterin. 7,8-Dihydroneopterin <=> Glycolaldehyde + 6-(Hydroxymethyl)-7,8-dihydropterin (R03504, EC 4.1.2.25). Catalysed by 7,8-dihydroneopterin aldolase/epimerase/oxygenase: CTG9301_03240.
(5) 6-(Hydroxymethyl)-7,8-dihydropterin => 6-Hydroxymethyl-7,8-dihydropterin diphosphate. ATP + 6-(Hydroxymethyl)-7,8-dihydropterin <=> AMP + 6-Hydroxymethyl-7,8-dihydropterin diphosphate (R03503, EC 2.7.6.3). Catalysed by 2-amino-4-hydroxy-6-hydroxymethyldihydropteridine diphosphokinase / dihydropteroate synthase: CTG9301_03235.
(6) From the product of step 4: 6-(Hydroxymethyl)-7,8-dihydropterin => Dihydropteroate. 6-(Hydroxymethyl)-7,8-dihydropterin + 4-Aminobenzoate <=> Dihydropteroate + H2O (R03066, EC 2.5.1.15). Catalysed by 2-amino-4-hydroxy-6-hydroxymethyldihydropteridine diphosphokinase / dihydropteroate synthase: CTG9301_03235.
(7) From the product of step 5: 6-Hydroxymethyl-7,8-dihydropterin diphosphate => Dihydropteroate. 6-Hydroxymethyl-7,8-dihydropterin diphosphate + 4-Aminobenzoate <=> Diphosphate + Dihydropteroate (R03067, EC 2.5.1.15). Catalysed by 2-amino-4-hydroxy-6-hydroxymethyldihydropteridine diphosphokinase / dihydropteroate synthase: CTG9301_03235.
(8) Dihydropteroate => Dihydrofolate. ATP + Dihydropteroate + L-Glutamate <=> ADP + Orthophosphate + Dihydrofolate (R02237, EC 6.3.2.12, 6.3.2.17). Catalysed by dihydrofolate synthase / folylpolyglutamate synthase: CTG9301_03225.
(9) Dihydrofolate <=> Tetrahydrofolate. Tetrahydrofolate + NAD+ <=> Dihydrofolate + NADH + H+ (R00936, EC 1.5.1.3). Catalysed by dihydrofolate reductase: CTG9301_03230. Alternatively: Tetrahydrofolate + NADP+ <=> Dihydrofolate + NADPH + H+ (R00939, EC 1.5.1.3). Catalysed by dihydrofolate reductase: CTG9301_03230.

Further reactions
* 7,8-Dihydroneopterin => 7,8-Dihydroxanthopterin. 7,8-Dihydroneopterin + Oxygen <=> 7,8-Dihydroxanthopterin + Formate + Glycolaldehyde (R11037, EC 1.13.11.81). Catalysed by 7,8-dihydroneopterin aldolase/epimerase/oxygenase: CTG9301_03240.
* 7,8-Dihydroneopterin <=> 7,8-Dihydromonapterin (R11073, EC 5.1.99.8). Catalysed by 7,8-dihydroneopterin aldolase/epimerase/oxygenase: CTG9301_03240.
* Dihydrofolate <=> Folate. Dihydrofolate + NAD+ <=> Folate + NADH + H+ (R02235, EC 1.5.1.3). Catalysed by dihydrofolate reductase: CTG9301_03230.
* Folate => Tetrahydrofolate. Tetrahydrofolate + 2 NAD+ <=> Folate + 2 NADH + 2 H+ (R00937, EC 1.5.1.3). Catalysed by dihydrofolate reductase: CTG9301_03230.
* Tetrahydrofolate <=> THF-L-glutamate. ATP + Tetrahydrofolate + L-Glutamate <=> ADP + Orthophosphate + THF-L-glutamate (R00942, EC 6.3.2.17). Catalysed by dihydrofolate synthase / folylpolyglutamate synthase: CTG9301_03225.
* Folate => Tetrahydrofolate. Tetrahydrofolate + 2 NADP+ <=> Folate + 2 NADPH + 2 H+ (R00940, EC 1.5.1.3). Catalysed by dihydrofolate reductase: CTG9301_03230.
* Dihydrofolate <=> Folate. Dihydrofolate + NADP+ <=> Folate + NADPH + H+ (R02236, EC 1.5.1.3). Catalysed by dihydrofolate reductase: CTG9301_03230.
* 7,8-Dihydrobiopterin => Tetrahydrobiopterin. Tetrahydrobiopterin + NADP+ <=> 7,8-Dihydrobiopterin + NADPH + H+ (R11765, EC 1.5.1.3). Catalysed by dihydrofolate reductase: CTG9301_03230.
* THF-polyglutamate <=> THF-polyglutamate. ATP + THF-polyglutamate(n) + L-Glutamate <=> ADP + Orthophosphate + THF-polyglutamate(n+1) (R04241, EC 6.3.2.17). Catalysed by dihydrofolate synthase / folylpolyglutamate synthase: CTG9301_03225.

Modules complete in this genome
* Tetrahydrofolate biosynthesis, mediated by ribA and trpF, GTP => THF (M00840)
